One subsystem of iCN718 strain model 470.1294, a genome-scale metabolic model of Acinetobacter baumannii strain 470.1294: 10 reactions and 7 genes.

- Glyceraldehyde 3-phosphate + H+ + Pyruvate -> CO2 + 1-deoxy-D-xylulose 5-phosphate in the cytosol. 1-deoxy-D-xylulose 5-phosphate synthase (EC 2.2.1.7), encoded by ABAYE0381.
- 1-deoxy-D-xylulose 5-phosphate + H+ + NADPH -> 2-C-methyl-D-erythritol 4-phosphate + NADP+ in the cytosol. 1-deoxy-D-xylulose reductoisomerase (EC 1.1.1.267), encoded by ABAYE1581.
- 2-C-methyl-D-erythritol 4-phosphate + CTP C9H12N3O14P3 + H+ -> 4-(cytidine 5'-diphospho)-2-C-methyl-D-erythritol + Diphosphate in the cytosol. 2-C-methyl-D-erythritol 4-phosphate cytidylyltransferase (EC 2.7.7.60), encoded by ABAYE1672.
- 2-phospho-4-(cytidine 5'-diphospho)-2-C-methyl-D-erythritol -> 2-C-methyl-D-erythritol 2,4-cyclodiphosphate + CMP C9H12N3O8P in the cytosol. 2-C-methyl-D-erythritol 2,4-cyclodiphosphate synthase (EC 4.6.1.12), encoded by ABAYE1569.
- 2-C-methyl-D-erythritol 2,4-cyclodiphosphate + NADH -> 1-hydroxy-2-methyl-2-(E)-butenyl 4-diphosphate + H2O + NAD+ in the cytosol. 2C-methyl-D-erythritol 2,4 cyclodiphosphate dehydratase, encoded by ABAYE3263.
- 1-hydroxy-2-methyl-2-(E)-butenyl 4-diphosphate + H+ + NADH -> H2O + Isopentenyl diphosphate + NAD+ in the cytosol. 1-hydroxy-2-methyl-2-(E)-butenyl 4-diphosphate reductase (ipdp) (EC 1.17.1.2), encoded by ABAYE0313.
- Dimethylallyl diphosphate + Isopentenyl diphosphate -> Geranyl diphosphate + Diphosphate in the cytosol. Dimethylallyltranstransferase (EC 2.5.1.1), encoded by ABAYE0722.
- Geranyl diphosphate + Isopentenyl diphosphate -> Farnesyl diphosphate + Diphosphate in the cytosol. Geranyltranstransferase (EC 2.5.1.10), encoded by ABAYE0722.
- Geranylgeranyl diphosphate C20H33O7P2 + Isopentenyl diphosphate -> All trans Pentaprenyl diphosphate C25H41O7P2 + Diphosphate in the cytosol. Geranylgeranyltranstransferase (EC 2.5.1.81), no gene assigned.
- All trans Hexaprenyl diphosphate C30H49O7P2 + Isopentenyl diphosphate -> All-trans-Heptaprenyl diphosphate + Diphosphate in the cytosol. Trans-hexaprenyltranstransferase (EC 2.5.1.-), no gene assigned.

Subsystem: Biosynthesis of steroids